Biotin metabolism - Synechococcus sp. LA31
KEGG pathway synl00780
Organism: Synechococcus sp. LA31 (Prokaryotes > Bacteria > Cyanobacteriota > Synechococcus)
Genes are placed on KEGG's reference pathway by orthology. The organism may not use every step.
Only part of this genome's gene assignments is listed here.
Class: Metabolism > Metabolism of cofactors and vitamins

Biotin (vitamin H or vitamin B7) is the essential cofactor of biotin-dependent carboxylases, such as pyruvate carboxylase and acetyl-CoA carboxylase. Mammals cannot synthesize biotin, while in bacteria, fungi, and plants it is synthesized from pimelate thioester through different pathways. In E. coli and many organisms, pimelate thioester is derived from malonyl-ACP. The pathway starts with the methylation to malonyl-ACP methyl ester, followed by the fatty acid chain elongation cycle to form pimeloyl-ACP methyl ester, which is then demethylated to form pimeloyl-ACP. Pimeloyl-ACP is converted to biotin through the final four steps in the biotin bicyclic ring assembly, which are conserved among biotin-producing organisms. In B. subtilis, biotin is derived from pimeloyl-ACP formed by oxidative cleavage of long-chain acyl-ACPs. Some bacteria synthesize biotin from pimeloyl-CoA derived from pimelate. Biotin is covalently attached to biotin-dependent carboxylase by biotin protein ligase, also known as holocarboxylase synthase in mammals, to form an active holocarboxylase. After degradation of the biotinylated carboxylase into biocytin, it is further degraded by biotinidase to release free biotin, which is recycled in holocarboxylase synthesis. Biotin is catabolized by beta-oxidation of the valeric acid side chain or oxidation of sulfur in the heterocyclic ring.

Pimeloyl-ACP biosynthesis, BioC-BioH pathway, malonyl-ACP => pimeloyl-ACP (module M00572, complete in this genome):
1) Malonyl-[acyl-carrier protein] => Malonyl-[acp] methyl ester. S-Adenosyl-L-methionine + Malonyl-[acyl-carrier protein] <=> S-Adenosyl-L-homocysteine + Malonyl-[acp] methyl ester (R09543, EC 2.1.1.197). Catalysed by malonyl-CoA O-methyltransferase: KJJ24_14205.
2) Malonyl-[acp] methyl ester => 3-Ketoglutaryl-[acp] methyl ester. Malonyl-[acp] methyl ester + Malonyl-[acyl-carrier protein] <=> 3-Ketoglutaryl-[acp] methyl ester + CO2 + Acyl-carrier protein (R10115, EC 2.3.1.179). Catalysed by 3-oxoacyl-[acyl-carrier-protein] synthase II: fabF (KJJ24_11025).
3) 3-Ketoglutaryl-[acp] methyl ester => 3-Hydroxyglutaryl-[acp] methyl ester. 3-Ketoglutaryl-[acp] methyl ester + NADPH + H+ <=> 3-Hydroxyglutaryl-[acp] methyl ester + NADP+ (R10116, EC 1.1.1.100). Catalysed by 3-oxoacyl-[acyl-carrier protein] reductase: fabG (KJJ24_07650).
4) 3-Hydroxyglutaryl-[acp] methyl ester => Enoylglutaryl-[acp] methyl ester. 3-Hydroxyglutaryl-[acp] methyl ester <=> Enoylglutaryl-[acp] methyl ester + H2O (R10117, EC 4.2.1.59). Catalysed by 3-hydroxyacyl-[acyl-carrier-protein] dehydratase: fabZ (KJJ24_14685).
5) Enoylglutaryl-[acp] methyl ester => Glutaryl-[acp] methyl ester. Enoylglutaryl-[acp] methyl ester + NADPH + H+ <=> Glutaryl-[acp] methyl ester + NADP+ (R10118, EC 1.3.1.10). Catalysed by enoyl-[acyl-carrier protein] reductase I: fabI (KJJ24_10570).
6) Glutaryl-[acp] methyl ester => 3-Ketopimeloyl-[acp] methyl ester. Glutaryl-[acp] methyl ester + Malonyl-[acyl-carrier protein] <=> 3-Ketopimeloyl-[acp] methyl ester + CO2 + Acyl-carrier protein (R10119, EC 2.3.1.179). Catalysed by 3-oxoacyl-[acyl-carrier-protein] synthase II: fabF.
7) 3-Ketopimeloyl-[acp] methyl ester => 3-Hydroxypimeloyl-[acp] methyl ester. 3-Ketopimeloyl-[acp] methyl ester + NADPH + H+ <=> 3-Hydroxypimeloyl-[acp] methyl ester + NADP+ (R10120, EC 1.1.1.100). Catalysed by 3-oxoacyl-[acyl-carrier protein] reductase: fabG.
8) 3-Hydroxypimeloyl-[acp] methyl ester => Enoylpimeloyl-[acp] methyl ester. 3-Hydroxypimeloyl-[acp] methyl ester <=> Enoylpimeloyl-[acp] methyl ester + H2O (R10121, EC 4.2.1.59). Catalysed by 3-hydroxyacyl-[acyl-carrier-protein] dehydratase: fabZ.
9) Enoylpimeloyl-[acp] methyl ester => Pimeloyl-[acyl-carrier protein] methyl ester. Enoylpimeloyl-[acp] methyl ester + NADPH + H+ <=> Pimeloyl-[acyl-carrier protein] methyl ester + NADP+ (R10122, EC 1.3.1.10). Catalysed by enoyl-[acyl-carrier protein] reductase I: fabI.
10) Pimeloyl-[acyl-carrier protein] methyl ester => Pimeloyl-[acyl-carrier protein]. Pimeloyl-[acyl-carrier protein] methyl ester + H2O <=> Pimeloyl-[acyl-carrier protein] + Methanol (R09725, EC 3.1.1.85). Catalysed by pimeloyl-[acyl-carrier protein] methyl ester esterase: KJJ24_14210.

Biotin biosynthesis, pimeloyl-ACP/CoA => biotin (module M00123, complete in this genome):
1) Pimeloyl-[acyl-carrier protein] => 8-Amino-7-oxononanoate. Pimeloyl-[acyl-carrier protein] + L-Alanine <=> 8-Amino-7-oxononanoate + Acyl-carrier protein + CO2 (R10124, EC 2.3.1.47). Catalysed by 8-amino-7-oxononanoate synthase: KJJ24_14215.
2) New starting compound: Pimeloyl-CoA => 8-Amino-7-oxononanoate. Pimeloyl-CoA + L-Alanine <=> 8-Amino-7-oxononanoate + CoA + CO2 (R03210, EC 2.3.1.47). Catalysed by 8-amino-7-oxononanoate synthase: KJJ24_14215.
3) 8-Amino-7-oxononanoate => 7,8-Diaminononanoate. S-Adenosyl-L-methionine + 8-Amino-7-oxononanoate <=> S-Adenosyl-4-methylthio-2-oxobutanoate + 7,8-Diaminononanoate (R03231, EC 2.6.1.62). Catalysed by adenosylmethionine---8-amino-7-oxononanoate aminotransferase: bioA (KJJ24_02280).
4) 7,8-Diaminononanoate => Dethiobiotin. ATP + 7,8-Diaminononanoate + CO2 <=> ADP + Orthophosphate + Dethiobiotin (R03182, EC 6.3.3.3). Catalysed by dethiobiotin synthetase: bioD (KJJ24_14200).
5) Dethiobiotin => Biotin. Dethiobiotin + Sulfur donor + 2 S-Adenosyl-L-methionine + 2 e- + 2 H+ <=> Biotin + 2 L-Methionine + 2 5'-Deoxyadenosine (R01078, EC 2.8.1.6). Catalysed by biotin synthase: bioB (KJJ24_07030).

Further reactions:
* 8-Amino-7-(carboxyamino)nonanoate => Dethiobiotin. 8-Amino-7-(carboxyamino)nonanoate + ATP <=> Dethiobiotin + ADP + Orthophosphate (R12934, EC 6.3.3.3). Catalysed by dethiobiotin synthetase: bioD.
* Biotin => Biotinyl-5'-AMP. ATP + Biotin <=> Diphosphate + Biotinyl-5'-AMP (R01074, EC 6.3.4.15). Catalysed by BirA family transcriptional regulator, biotin operon repressor / biotin---[acetyl-CoA-carboxylase] ligase: KJJ24_07790.
* Biotinyl-5'-AMP => Holo-[carboxylase]. Biotinyl-5'-AMP + Apo-[carboxylase] <=> AMP + Holo-[carboxylase] (R05145, EC 6.3.4.15). Catalysed by BirA family transcriptional regulator, biotin operon repressor / biotin---[acetyl-CoA-carboxylase] ligase: KJJ24_07790.

Modules complete in this genome:
* Biotin biosynthesis, pimeloyl-ACP/CoA => biotin (M00123)
* Pimeloyl-ACP biosynthesis, BioC-BioH pathway, malonyl-ACP => pimeloyl-ACP (M00572)
